AalgeraePRA339 (maureencarey/paradigm): Glutamate metabolism
Organism: an organism or community that the file does not name
3 reactions and 3 genes.
The model file names no subsystems; reactions are grouped by the subsystem or pathway that their identifiers have in BiGG, VMH, KEGG or MetaCyc, so a group may be only a fragment of its pathway.

1. Glutamine synthetase (GLNS), EC 6.3.1.2
   ATP + L-Glutamate + Ammonium → ADP + L-Glutamine + H+ + Phosphate  (cytoplasm)
   Genes: H312_03282-t26_1-p1
   Rhea 16172, 16169; KEGG R00253; MetaNetX MNXR100024

2. UDP N acetylglucosamine diphosphorylase (UDPACGLP), EC 2.7.7.23
   N-Acetyl-D-glucosamine 1-phosphate + H+ + UTP → Diphosphate + UDP-N-acetyl-D-galactosamine  (cytoplasm)
   Genes: H312_01935-t26_1-p1
   MetaNetX MNXR105047

3. Chitin synthase (CHTNS)
   UDP-N-acetyl-D-galactosamine → Chitin monomer + H+ + UDP  (cytoplasm)
   Genes: H312_02655-t26_1-p1
   MetaNetX MNXR96719

Genes: H312_03282-t26_1-p1, H312_02655-t26_1-p1, H312_01935-t26_1-p1